Selenocompound metabolism in Listeria monocytogenes La111
Subsystem of Path2Models BMID000000142253, a genome-scale metabolic model of Listeria monocytogenes La111. It holds 7 reactions and 8 genes.
The model assigns no subsystems; reactions are grouped by the KEGG pathway of their KEGG reaction, so a group may be only a fragment of its pathway. Arrows are two-way because the pipeline did not curate directions.

1. Hydrogen selenide:NADP+ oxidoreductase, EC 1.8.1.2, 1.8.1.9
   2 H(+) + 3 H2O + 3 NADP(+) + hydrogen selenide <=> 5 H(+) + selenous acid + 3 NADPH  (intracellular)
   Genes: BN418_2352 or BN418_2837 or BN418_2935

2. Selenomethionine:tRNAMet ligase (AMP-forming), EC 6.1.1.10
   diphosphate(3-) + AMP + Sem-tRNA(Met) <=> L-selenomethionine + ATP + tRNA(Met)  (intracellular)
   Genes: BN418_0183

3. 5-methyltetrahydropteroyltri-L-glutamate:L-selenohomocysteine Se-methyltransferase, EC 2.1.1.13, 2.1.1.14
   5 H(+) + L-selenomethionine + tetrahydropteroyltri-L-glutamate(4-) <=> 5 H(+) + selenohomocysteine + 5-methyltetrahydropteroyltri-L-glutamate(4-)  (intracellular)
   Genes: BN418_1990

4. Selenocystathionine L-homocysteine-lyase (deaminating), EC 4.4.1.8
   2 H(+) + NH4(+) + pyruvate + selenohomocysteine <=> 2 H(+) + L-selenocystathionine + H2O  (intracellular)
   Genes: BN418_1988 or BN418_2815

5. L-selenocysteine selenide-lyase (L-alanine-forming), EC 4.4.1.16
   H(+) + L-alanine zwitterion + an oxidized electron acceptor + hydrogen selenide <=> AH2 + L-selenocysteine zwitterion  (intracellular)
   Genes: BN418_2858

6. Se-methyl-L-selenocysteine methaneselenol-lyase (deaminating; pyruvate-forming), EC 4.4.1.16
   H2O + Se-methyl-L-selenocysteine zwitterion <=> NH4(+) + pyruvate + methylselenol  (intracellular)
   Genes: BN418_2858

7. methaneselenol:NADP+ oxidoreductase, EC 1.8.1.9
   2 H2O + 2 NADP(+) + methylselenol <=> 2 H(+) + Methylselenic acid + 2 NADPH  (intracellular)
   Genes: BN418_2352 or BN418_2837 or BN418_2935